One subsystem of AGORA2 Helicobacter pylori SNT49, a genome-scale metabolic model of Helicobacter pylori SNT49, version 2.01: 11 reactions and 2 genes.
Reactions are grouped by the subsystem they have in other AGORA2 strains.

1. Cobinamide adenyltransferase, EC 2.5.1.17
   ATP + Cobinamide + H+ ⇌ Adenosyl cobinamide + triphosphate(5-)  (cytoplasm)
   MetaNetX MNXR81868

2. Adenosyl cobinamide kinase, EC 2.7.1.156
   Adenosyl cobinamide + ATP → Adenosyl cobinamide phosphate + ADP + H+  (cytoplasm)
   MetaNetX MNXR81559

3. Adenosyl cobinamide phosphate guanyltransferase, EC 2.7.1.156
   Adenosyl cobinamide phosphate + GTP + H+ → Adenosine-GDP-cobinamide + Diphosphate  (cytoplasm)
   MetaNetX MNXR356

4. Adenosylcobalamin 5-phosphate synthase, EC 3.1.3.73
   Adenosine-GDP-cobinamide + N1-(alpha-D-ribosyl)-5,6-dimethylbenzimidazole → Adenosylcobalamin + GMP + H+  (cytoplasm)
   MetaNetX MNXR81563

5. Coenzyme B12 biosynthesis/Uroporphyrinogen III to Coenzyme B12
   2 ATP + 2 L-glutamine + 2 H2O + Hydrogenobyrinate → 2 ADP + 2 L-glutamate + 2 H+ + Hydrogenobyrinate a,c diamide + 2 phosphate  (cytoplasm)
   Genes: WP_041200470.1
   MetaNetX MNXR34129

6. Oxygen Independent coproporphyrinogen-III oxidase, EC 1.3.99.22
   2 S-Adenosyl-L-methionine + Coproporphyrinogen III → 2 CO2 + 2 5-Deoxyadenosine + 2 L-methionine + Protoporphyrinogen IX  (cytoplasm)
   Genes: HPSNT_RS03335
   MetaNetX MNXR1273

7. protoporphyrinogen oxidase (anaerobic), EC 1.3.3.4
   3 Fumarate + Protoporphyrinogen IX → Protoporphyrin + 3 Succinate  (cytoplasm)
   MetaNetX MNXR69778

8. alpha-ribazole 5-phosphate phosphatase, EC 3.1.3.-
   N1-(5-Phospho-alpha-D-ribosyl)-5,6-dimethylbenzimidazole + H2O → phosphate + N1-(alpha-D-ribosyl)-5,6-dimethylbenzimidazole  (cytoplasm)
   MetaNetX MNXR4671

9. uroporphyrinogen methyltransferase, EC 2.1.1.107
   2 S-Adenosyl-L-methionine + Uroporphyrinogen III → 2 S-Adenosyl-L-homocysteine + dihydrosirohydrochlorin + H+  (cytoplasm)
   MetaNetX MNXR5286

10. sirohydrochlorin dehydrogenase (NAD), EC 1.3.1.76, 2.1.1.107
   dihydrosirohydrochlorin + NAD+ → H+ + NADH + sirohydrochlorin  (cytoplasm)
   MetaNetX MNXR69898

11. sirohydrochlorin ferrochelatase, EC 2.1.1.107, 1.3.1.76, 4.99.1.4
   Fe2+ + sirohydrochlorin → 3 H+ + Siroheme  (cytoplasm)
   MetaNetX MNXR69900

Genes: WP_041200470.1, HPSNT_RS03335

Subsystem: Vitamin B12 metabolism